Clostridium_sp_M62 (aitorres2/Analysis-of-Metabolic-Interactions-in-a-Synthetic-Consortium-Including-Butyrogenic-Gut-Microbes): genome-scale metabolic model of an organism or community that the file does not name
File Clostridium_sp_M62.mat in the GitHub repository aitorres2/Analysis-of-Metabolic-Interactions-in-a-Synthetic-Consortium-Including-Butyrogenic-Gut-Microbes.

The model has 1706 reactions, 1471 metabolites and 569 genes. Metabolites by compartment: cytosol 1293, extracellular space 163, periplasm 15.

Subsystems (reactions, genes):
- Reactions with no subsystem: 406, 108
- Exchange and demand reactions: 165, 0
- palmitate biosynthesis II (type II fatty acid synthase): 84, 6
- stearate biosynthesis II (bacteria and plants): 84, 6
- oleate beta-oxidation: 82, 6
- phytol degradation: 82, 7
- fatty acid salvage: 72, 3
- sphingosine and sphingosine-1-phosphate metabolism: 65, 7
- mycolate biosynthesis: 61, 9
- serotonin degradation: 60, 6
- noradrenaline and adrenaline degradation: 60, 6
- octane oxidation: 59, 1
- ceramide and sphingolipid recycling and degradation (yeast): 58, 1
- fatty acid alpha-oxidation II: 58, 1
- ceramide degradation by alpha-oxidation: 58, 1
- anteiso-branched-chain fatty acid biosynthesis: 51, 7
- odd iso-branched-chain fatty acid biosynthesis: 51, 7
- even iso-branched-chain fatty acid biosynthesis: 51, 7
- palmitoleate biosynthesis I (from (5Z)-dodec-5-enoate): 51, 6
- fatty acid elongation -- saturated: 50, 5
- (5Z)-dodecenoate biosynthesis II: 50, 6
- heterolactic fermentation: 48, 14
- L-tryptophan degradation X (mammalian, via tryptamine): 47, 7
- streptorubin B biosynthesis: 47, 6
- ethanol degradation II: 45, 4
- 8-amino-7-oxononanoate biosynthesis I: 45, 5
- gondoate biosynthesis (anaerobic): 45, 5
- oleate biosynthesis IV (anaerobic): 45, 5
- (5Z)-dodecenoate biosynthesis I: 45, 5
- tetradecanoate biosynthesis (mitochondria): 45, 5
- fatty acid beta-oxidation II (peroxisome): 44, 4
- fatty acid beta-oxidation VI (peroxisome): 44, 4
- glycolysis I (from glucose 6-phosphate): 43, 11
- putrescine degradation III: 43, 3
- aromatic biogenic amine degradation (bacteria): 43, 3
- dopamine degradation: 43, 3
- glycolysis III (from glucose): 42, 11
- 2-methyl-branched fatty acid beta-oxidation: 42, 4
- platensimycin biosynthesis: 41, 5
- cholesterol degradation to androstenedione I (cholesterol oxidase): 41, 2
- cholesterol degradation to androstenedione II (cholesterol dehydrogenase): 41, 2
- valproate beta-oxidation: 41, 4
- Entner-Doudoroff pathway III (semi-phosphorylative): 40, 10
- cis-vaccenate biosynthesis: 40, 6
- palmitate biosynthesis I (type I fatty acid synthase): 40, 8
- glycolysis II (from fructose 6-phosphate): 39, 10
- L-glutamate degradation V (via hydroxyglutarate): 39, 12
- stachyose degradation: 39, 4
- fatty acid beta-oxidation I: 39, 3
- oleate biosynthesis I (plants): 39, 1
- octanoyl-[acyl-carrier protein] biosynthesis (mitochondria, yeast): 39, 4
- BIFIDOSHUNT2: 38, 12
- 4-hydroxybenzoate biosynthesis III (plants): 38, 2
- androstenedione degradation: 38, 2
- androstenedione degradation II (anaerobic): 38, 2
- 6-gingerol analog biosynthesis (engineered): 38, 1
- Bifidobacterium shunt: 37, 12
- glycolysis IV (plant cytosol): 36, 10
- pyruvate fermentation to isobutanol (engineered): 35, 7
- fatty acid biosynthesis initiation (type I): 35, 11
- salidroside biosynthesis: 35, 6
- phosphatidylcholine acyl editing: 35, 1
- long chain fatty acid ester synthesis (engineered): 34, 1
- suberin monomers biosynthesis: 34, 1
- formaldehyde assimilation II (assimilatory RuMP Cycle): 34, 6
- (8E,10E)-dodeca-8,10-dienol biosynthesis: 33, 5
- cutin biosynthesis: 33, 0
- long-chain fatty acid activation: 33, 0
- capsaicin biosynthesis: 33, 0
- wax esters biosynthesis II: 33, 0
- stearate biosynthesis I (animals and fungi): 33, 0
- gamma-linolenate biosynthesis II (animals): 33, 0
- linoleate biosynthesis II (animals): 33, 0
- sporopollenin precursors biosynthesis: 33, 0
- alkane biosynthesis II: 33, 0
- icosapentaenoate biosynthesis II (6-desaturase, mammals): 33, 0
- icosapentaenoate biosynthesis III (8-desaturase, mammals): 33, 0
- mitochondrial NADPH production (yeast): 32, 3
- ethanol degradation IV: 31, 2
- pyrimidine deoxyribonucleotides de novo biosynthesis II: 31, 3
- pyruvate fermentation to butanol I: 31, 12
- mixed acid fermentation: 30, 9
- 3-hydroxypropanoate/4-hydroxybutanate cycle: 30, 8
- (R)- and (S)-3-hydroxybutanoate biosynthesis (engineered): 30, 4
- MUC-GLYCAN DEG: 30, 1
- melibiose degradation: 30, 1
- 4-oxopentanoate degradation: 29, 3
- pyrimidine deoxyribonucleotides de novo biosynthesis III: 28, 61
- pyrimidine deoxyribonucleotides de novo biosynthesis I: 28, 61
- ethanol degradation III: 28, 1
- 1,3-propanediol biosynthesis (engineered): 28, 6
- L-arabinose degradation II: 28, 11
- stearate biosynthesis III (fungi): 28, 7
- formaldehyde assimilation III (dihydroxyacetone cycle): 27, 10
- pyruvate fermentation to butanoate: 26, 8
- histamine degradation: 26, 3
- D-galactose degradation IV: 26, 9
- Rubisco shunt: 25, 6
- glutaryl-CoA degradation: 25, 5
- pyruvate fermentation to hexanol (engineered): 25, 5
- pyruvate fermentation to butanol II (engineered): 25, 4
- fatty acid alpha-oxidation I (plants): 25, 1
- alkane oxidation: 25, 1
- hypotaurine degradation: 25, 1
- limonene degradation IV (anaerobic): 25, 1
- docosahexaenoate biosynthesis III (6-desaturase, mammals): 25, 3
- (4Z,7Z,10Z,13Z,16Z)-docosapentaenoate biosynthesis (6-desaturase): 25, 3
- methyl ketone biosynthesis (engineered): 25, 3
- glycogen degradation I: 24, 9
- 3-methylbutanol biosynthesis (engineered): 24, 8
- L-isoleucine degradation I: 24, 4
- fatty acid beta-oxidation (peroxisome, yeast): 24, 2
- 10-cis-heptadecenoyl-CoA degradation (yeast): 24, 2
- 10-trans-heptadecenoyl-CoA degradation (reductase-dependent, yeast): 24, 2
- 9-cis, 11-trans-octadecadienoyl-CoA degradation (isomerase-dependent, yeast): 24, 2
- jasmonic acid biosynthesis: 24, 2
- L-isoleucine biosynthesis I (from threonine): 23, 8
- Calvin-Benson-Bassham cycle: 23, 7
- L-tryptophan degradation V (side chain pathway): 22, 4
- sitosterol degradation to androstenedione: 22, 1
- L-isoleucine biosynthesis III: 21, 4
- L-valine biosynthesis: 21, 4
- butanol and isobutanol biosynthesis (engineered): 21, 6
- gluconeogenesis I: 21, 16
- glycolysis V (Pyrococcus): 21, 6
- acetylene degradation: 21, 6
- ethanolamine utilization: 21, 6
- 2-methylpropene degradation: 21, 3
- methyl tert-butyl ether degradation: 21, 3
- glycogen degradation II: 21, 6
- L-phenylalanine degradation IV (mammalian, via side chain): 21, 5
- phenylethanol biosynthesis: 21, 6
- benzoyl-CoA degradation I (aerobic): 21, 3
- propanoate fermentation to 2-methylbutanoate: 21, 3
- phenylacetate degradation I (aerobic): 21, 3
- adenine and adenosine salvage III: 20, 4
- pyruvate fermentation to ethanol III: 20, 5
- sucrose biosynthesis II: 20, 8
- L-phenylalanine degradation III: 20, 7
- L-tyrosine degradation III: 20, 7
- L-valine degradation II: 20, 5
- L-leucine degradation III: 20, 5
- L-isoleucine degradation II: 20, 5
- L-methionine biosynthesis I: 20, 5
- homocysteine and cysteine interconversion: 20, 5
- tRNA charging: 20, 22
- guanosine ribonucleotides de novo biosynthesis: 19, 4
- guanine and guanosine salvage II: 19, 3
- ethanol degradation I: 19, 4
- pyruvate fermentation to ethanol I: 19, 4
- (S)-propane-1,2-diol degradation: 19, 6
- pentose phosphate pathway (non-oxidative branch) II: 19, 4
- 4-ethylphenol degradation (anaerobic): 19, 1
- 10-trans-heptadecenoyl-CoA degradation (MFE-dependent, yeast): 19, 1
- L-methionine degradation III: 18, 5
- pyruvate fermentation to ethanol II: 18, 5
- guanine and guanosine salvage: 18, 3
- gluconeogenesis III: 18, 8
- L-methionine biosynthesis II (plants): 18, 4
- L-tryptophan degradation VI (via tryptamine): 18, 2
- melatonin degradation II: 18, 2
- TYR-DEG-4HPAC: 18, 2
- UTP and CTP de novo biosynthesis: 17, 4
- acetaldehyde biosynthesis I: 17, 4
- L-isoleucine biosynthesis II: 16, 5
- ppGpp biosynthesis: 16, 3
- adenosine deoxyribonucleotides de novo biosynthesis II: 16, 2
- guanosine deoxyribonucleotides de novo biosynthesis II: 16, 2
- anaerobic energy metabolism (invertebrates, cytosol): 16, 5
- purine ribonucleosides degradation: 16, 4
- adenosine nucleotides degradation I: 16, 3
- L-isoleucine biosynthesis IV: 15, 4
- linamarin degradation: 15, 1
- coumarin biosynthesis (via 2-coumarate): 15, 1
- lotaustralin degradation: 15, 1
- cellulose degradation II (fungi): 15, 1
- linustatin bioactivation: 15, 1
- neolinustatin bioactivation: 15, 1
- firefly bioluminescence: 15, 1
- alpha-tomatine degradation: 15, 1
- pyrimidine deoxyribonucleotides biosynthesis from CTP: 15, 61
- pyrimidine deoxyribonucleotides dephosphorylation: 15, 1
- tunicamycin biosynthesis: 15, 1
- adenine and adenosine salvage I: 15, 3
- L-glutamate degradation XI (reductive Stickland reaction): 15, 8
- seleno-amino acid biosynthesis (plants): 15, 7
- inosine 5'-phosphate degradation: 15, 3
- adenosine nucleotides degradation II: 15, 3
- EXC-STARCH-N27: 14, 64
- CMP phosphorylation: 14, 3
- purine deoxyribonucleosides salvage: 14, 3
- ethylmalonyl-CoA pathway: 14, 5
- PEPTIDOGLYCANSYN-PWY2: 14, 11
- D-galactose degradation I (Leloir pathway): 14, 5
- starch biosynthesis: 14, 8
- pentose phosphate pathway (non-oxidative branch): 14, 3
- guanosine nucleotides degradation II: 14, 2
- guanosine nucleotides degradation I: 14, 2
- Spodoptera littoralis pheromone biosynthesis: 14, 4
- starch degradation I: 13, 4
- pyrimidine deoxyribonucleotides de novo biosynthesis IV: 13, 60
- pyrimidine deoxyribonucleotide phosphorylation: 13, 2
- sucrose degradation II (sucrose synthase): 13, 4
- UDP-N-acetyl-D-galactosamine biosynthesis II: 13, 5
- methylerythritol phosphate pathway I: 13, 7
- methylerythritol phosphate pathway II: 13, 7
- xanthine and xanthosine salvage: 13, 3
- adenine and adenosine salvage V: 13, 2
- purine deoxyribonucleosides degradation I: 13, 2
- purine deoxyribonucleosides degradation II: 13, 2
- nucleoside and nucleotide degradation (archaea): 13, 2
- guanosine nucleotides degradation III: 13, 2
- petroselinate biosynthesis: 13, 4
- guanosine deoxyribonucleotides de novo biosynthesis I: 12, 1
- adenosine deoxyribonucleotides de novo biosynthesis: 12, 1
- Entner-Doudoroff pathway II (non-phosphorylative): 12, 4
- sucrose degradation III (sucrose invertase): 12, 5
- UDP-N-acetyl-D-glucosamine biosynthesis II: 12, 4
- sucrose degradation IV (sucrose phosphorylase): 12, 3
- folate transformations II: 12, 7
- starch degradation V: 12, 5
- salinosporamide A biosynthesis: 12, 1
- fatty acid biosynthesis initiation I: 12, 8
- C4 photosynthetic carbon assimilation cycle, PEPCK type: 11, 11
- purine nucleobases degradation II (anaerobic): 11, 9
- gallate degradation III (anaerobic): 11, 8
- polyhydroxybutanoate biosynthesis: 11, 4
- sucrose degradation V (sucrose alpha-glucosidase): 11, 7
- N10-formyl-tetrahydrofolate biosynthesis: 11, 6
- pentose phosphate pathway (partial): 11, 2
- L-valine degradation I: 11, 5
- arsenic detoxification (mammals): 11, 1
- fluoroacetate and fluorothreonine biosynthesis: 11, 1
- propanoyl-CoA degradation II: 11, 3
- flavin biosynthesis I (bacteria and plants): 10, 5
- adenine salvage: 10, 3
- C4 photosynthetic carbon assimilation cycle, NAD-ME type: 10, 12
- UMP biosynthesis II: 10, 10
- UDP-N-acetylmuramoyl-pentapeptide biosynthesis II (lysine-containing): 10, 9
- UDP-N-acetylmuramoyl-pentapeptide biosynthesis I (meso-diaminopimelate containing): 10, 9
- PWY66-429: 10, 9
- glycogen biosynthesis I (from ADP-D-Glucose): 10, 7
- glycogen biosynthesis III (from alpha-maltose 1-phosphate): 10, 5
- L-leucine biosynthesis: 10, 5
- beta-alanine biosynthesis II: 10, 3
- flavin biosynthesis III (fungi): 9, 5
- L-proline biosynthesis I: 9, 3
- UMP biosynthesis I: 9, 10
- UMP biosynthesis III: 9, 10
- starch degradation III: 9, 4
- phosphatidylcholine biosynthesis II: 9, 2
- di-trans,poly-cis-undecaprenyl phosphate biosynthesis: 9, 2
- flavin biosynthesis II (archaea): 8, 5
- poly(ribitol phosphate) wall teichoic acid biosynthesis I (B. subtilis): 8, 61
- poly(ribitol phosphate) wall teichoic acid biosynthesis II (S. aureus): 8, 61
- pyridine nucleotide cycling (plants): 8, 4
- glucose and glucose-1-phosphate degradation: 8, 3
- trehalose degradation V: 8, 3
- GDP-glucose biosynthesis: 8, 3
- L-asparagine degradation III (mammalian): 8, 4
- (R)-cysteate degradation: 8, 4
- UDP-N-acetyl-D-glucosamine biosynthesis I: 8, 3
- L-lysine biosynthesis I: 8, 6
- L-lysine biosynthesis II: 8, 6
- L-lysine biosynthesis VI: 8, 6
- UDP-N-acetylmuramoyl-pentapeptide biosynthesis III (meso-diaminopimelate containing): 8, 7
- glucosylglycerol biosynthesis: 8, 5
- FOLATE-SYN-GS1: 8, 4
- tetrahydrofolate biosynthesis: 8, 4
- cob(II)yrinate a,c-diamide biosynthesis II (late cobalt incorporation): 8, 4
- bile acids epimerization: 8, 4
- iso-bile acids biosynthesis I: 8, 4
- starch degradation II: 8, 3
- pyruvate fermentation to (R)-acetoin I: 7, 1
- pyruvate fermentation to (R)-acetoin II: 7, 1
- pyruvate fermentation to (S)-acetoin: 7, 1
- poly(glycerol phosphate) wall teichoic acid biosynthesis: 7, 60
- NAD(P)/NADPH interconversion: 7, 2
- NAD/NADP-NADH/NADPH cytosolic interconversion (yeast): 7, 2
- (S)-lactate fermentation to propanoate, acetate and hydrogen: 7, 8
- 4-aminobutanoate degradation V: 7, 6
- D-galactose detoxification: 7, 2
- L-aspartate degradation I: 7, 3
- L-aspartate biosynthesis: 7, 3
- L-glutamate degradation II: 7, 3
- L-aspartate degradation II: 7, 3
- sulfolactate degradation III: 7, 3
- coenzyme M biosynthesis II: 7, 3
- peptidoglycan recycling I: 7, 5
- L-lysine biosynthesis III: 7, 5
- glucosinolate biosynthesis from homomethionine: 7, 3
- glucosinolate biosynthesis from phenylalanine: 7, 3
- glutathione-mediated detoxification I: 7, 3
- glucosinolate biosynthesis from tryptophan: 7, 3
- glutathione-mediated detoxification II: 7, 3
- glucosinolate biosynthesis from tyrosine: 7, 3
- felinine and 3-methyl-3-sulfanylbutan-1-ol biosynthesis: 7, 3
- glucosinolate biosynthesis from dihomomethionine: 7, 3
- glucosinolate biosynthesis from trihomomethionine: 7, 3
- glucosinolate biosynthesis from tetrahomomethionine: 7, 3
- glucosinolate biosynthesis from pentahomomethionine: 7, 3
- glucosinolate biosynthesis from hexahomomethionine: 7, 3
- CDP-6-deoxy-D-gulose biosynthesis: 7, 4
- plasmalogen biosynthesis I (aerobic): 7, 2
- phosphatidylcholine biosynthesis I: 7, 2
- L-histidine degradation III: 7, 5
- succinate fermentation to butanoate: 7, 6
- (aminomethyl)phosphonate degradation: 6, 3
- glyphosate degradation III: 6, 3
- NAD salvage pathway I (PNC VI cycle): 6, 3
- Dummy subsystem: 6, 1
- NAD phosphorylation and transhydrogenation: 6, 1
- PWY-8148: 6, 1
- S-adenosyl-L-methionine salvage I: 6, 3
- PWY-6151-GS: 6, 3
- adenine and adenosine salvage II: 6, 3
- 2'-deoxy-alpha-D-ribose 1-phosphate degradation: 6, 3
- L-isoleucine biosynthesis V: 6, 1
- L-citrulline biosynthesis: 6, 8
- L-arginine biosynthesis II (acetyl cycle): 6, 7
- L-arginine biosynthesis III (via N-acetyl-L-citrulline): 6, 7
- UDP-alpha-D-glucose biosynthesis I: 6, 3
- L-cysteine biosynthesis I: 6, 3
- seleno-amino acid detoxification and volatilization I: 6, 2
- formaldehyde assimilation I (serine pathway): 6, 3
- L-phenylalanine degradation VI (Stickland reaction): 6, 4
- UDP-N-acetyl-D-galactosamine biosynthesis III: 6, 2
- L-cysteine biosynthesis III (from L-homocysteine): 6, 5
- dTMP de novo biosynthesis (mitochondrial): 6, 3
- folate transformations I: 6, 4
- streptomycin biosynthesis: 6, 3
- biotin-carboxyl carrier protein assembly: 6, 5
- L-arginine degradation VI (arginase 2 pathway): 6, 1
- L-proline biosynthesis III: 6, 1
- PWY-8187: 6, 1
- pyridoxal 5'-phosphate biosynthesis I: 6, 4
- 3-hydroxypropanoate cycle: 6, 5
- pyrimidine deoxyribonucleosides degradation: 6, 2
- choline biosynthesis III: 6, 1
- bile acids deconjugation: 6, 1
- BAI-PWY: 6, 2
- bile acid 7alpha-dehydroxylation: 6, 2
- bile acid 7beta-dehydroxylation: 6, 2
- LNT-DEGRADATION: 6, 8
- ricinoleate biosynthesis: 6, 1
- acyl-[acyl-carrier protein] thioesterase pathway: 6, 1
- palmitoleate biosynthesis II (plants and bacteria): 6, 1
- bacterial bioluminescence: 6, 1
- mycobacterial sulfolipid biosynthesis: 6, 1
- NAD salvage pathway II (PNC IV cycle): 5, 3
- adenosine ribonucleotides de novo biosynthesis: 5, 3
- coenzyme A biosynthesis I (prokaryotic): 5, 2
- L-glutamine biosynthesis III: 5, 4
- chitin degradation to ethanol: 5, 8
- L-lysine fermentation to acetate and butanoate: 5, 7
- mevalonate pathway II (archaea): 5, 2
- isoprene biosynthesis II (engineered): 5, 2
- mevalonate pathway III (archaea): 5, 2
- mevalonate pathway IV (archaea): 5, 2
- mevalonate pathway I: 5, 2
- L-ornithine biosynthesis II: 5, 4
- L-Ndelta-acetylornithine biosynthesis: 5, 3
- L-arginine biosynthesis IV (archaebacteria): 5, 7
- trehalose degradation I (low osmolarity): 5, 3
- purine nucleobases degradation I (anaerobic): 5, 7
- toxoflavin biosynthesis: 5, 3
- L-tyrosine degradation V (Stickland reaction): 5, 4
- PWY-8017-2: 5, 4
- PWY-8086-GS: 5, 6
- ethylene glycol biosynthesis (engineered): 5, 5
- chitin derivatives degradation: 5, 3
- GDP-mannose biosynthesis: 5, 2
- chitobiose degradation: 5, 1
- 5-aminoimidazole ribonucleotide biosynthesis I: 5, 4
- inosine-5'-phosphate biosynthesis I: 5, 4
- inosine-5'-phosphate biosynthesis III: 5, 4
- L-leucine degradation I: 5, 3
- PHLOROGLUCINOL-DEG-PWY: 5, 2
- methylglyoxal degradation VI: 5, 5
- N-acetylneuraminate and N-acetylmannosamine degradation I: 5, 2
- sterculate biosynthesis: 5, 1
- cyclopropane fatty acid (CFA) biosynthesis: 5, 1
- peptidoglycan maturation (meso-diaminopimelate containing): 5, 2
- fatty acid beta-oxidation V (unsaturated, odd number, di-isomerase-dependent): 5, 1
- oleate beta-oxidation (isomerase-dependent, yeast): 5, 1
- crotonyl-CoA/ethylmalonyl-CoA/hydroxybutyryl-CoA cycle (engineered): 5, 1
- reductive acetyl coenzyme A pathway I (homoacetogenic bacteria): 4, 3
- S-adenosyl-L-methionine cycle II: 4, 2
- spermidine biosynthesis I: 4, 3
- NAD salvage pathway V (PNC V cycle): 4, 2
- C4 photosynthetic carbon assimilation cycle, NADP-ME type: 4, 8
- L-threonine degradation I: 4, 6
- 2-aminoethylphosphonate degradation I: 4, 2
- L-threonine degradation IV: 4, 1
- isopropanol biosynthesis (engineered): 4, 4
- methylaspartate cycle: 4, 4
- nitrate reduction V (assimilatory): 4, 3
- nitrate reduction VI (assimilatory): 4, 3
- TCA cycle IV (2-oxoglutarate decarboxylase): 4, 3
- mycolyl-arabinogalactan-peptidoglycan complex biosynthesis: 4, 3
- THRBIOSYN-GS: 4, 3
- L-serine biosynthesis I: 4, 2
- seleno-amino acid detoxification and volatilization III: 4, 1
- L-methionine degradation II: 4, 1
- dimethyl sulfide biosynthesis from methionine: 4, 1
- L-phenylalanine biosynthesis I: 4, 3
- L-tyrosine biosynthesis I: 4, 4
- traumatin and (Z)-3-hexen-1-yl acetate biosynthesis: 4, 4
- detoxification of reactive carbonyls in chloroplasts: 4, 4
- N-acetylglucosamine degradation I: 4, 2
- D-sorbitol biosynthesis I: 4, 1
- 1,5-anhydrofructose degradation: 4, 1
- sucrose biosynthesis III: 4, 1
- formaldehyde oxidation I: 4, 1
- CDP-4-dehydro-3,6-dideoxy-D-glucose biosynthesis: 4, 3
- type IV lipoteichoic acid biosynthesis (S. pneumoniae): 4, 3
- sedoheptulose bisphosphate bypass: 4, 1
- 5-aminoimidazole ribonucleotide biosynthesis II: 4, 3
- IMPSYN-HIGH-HCO3: 4, 3
- trans, trans-farnesyl diphosphate biosynthesis: 4, 1
- mono-trans, poly-cis decaprenyl phosphate biosynthesis: 4, 2
- all-trans-farnesol biosynthesis: 4, 1
- bisabolene biosynthesis (engineered): 4, 1
- 4-deoxy-L-threo-hex-4-enopyranuronate degradation: 4, 6
- 3,6-anhydro-alpha-L-galactopyranose degradation: 4, 6
- L-arabinose degradation I: 4, 2
- FUCDEGRA-NP: 4, 1
- ethylene glycol degradation: 4, 1
- L-lactaldehyde degradation (anaerobic): 4, 1
- dTDP-L-rhamnose biosynthesis: 4, 5
- phenylethylamine degradation I: 4, 2
- L-threonine degradation III (to methylglyoxal): 4, 2
- glyoxylate assimilation: 4, 5
- cob(II)yrinate a,c-diamide biosynthesis I (early cobalt insertion): 4, 2
- ISOBILE-BIOSYN: 4, 4
- diacylglycerol biosynthesis (PUFA enrichment in oilseed): 4, 0
- phosphatidylcholine resynthesis via glycerophosphocholine: 4, 0
- anandamide biosynthesis I: 4, 0
- anandamide biosynthesis II: 4, 0
- palmitoyl ethanolamide biosynthesis: 4, 0
- superoxide radicals degradation: 3, 1
- methanol oxidation to formaldehyde IV: 3, 1
- tetrapyrrole biosynthesis I (from glutamate): 3, 4
- UTP and CTP dephosphorylation II: 3, 60
- UTP and CTP dephosphorylation I: 3, 60
- ATP biosynthesis: 3, 61
- molybdenum cofactor biosynthesis: 3, 63
- coenzyme A biosynthesis II (eukaryotic): 3, 2
- polyphosphate metabolism: 3, 1
- ethylene biosynthesis I (plants): 3, 3
- methylgallate degradation: 3, 6
- protocatechuate degradation I (meta-cleavage pathway): 3, 6
- glycine betaine degradation I: 3, 3
- L-serine degradation: 3, 3
- 2-deoxy-D-ribose degradation I: 3, 1
- tetracenomycin C biosynthesis: 3, 5
- lupulone and humulone biosynthesis: 3, 0
- colupulone and cohumulone biosynthesis: 3, 0
- cis-genanyl-CoA degradation: 3, 0
- adlupulone and adhumulone biosynthesis: 3, 0
- acetate conversion to acetyl-CoA: 3, 0
- pyruvate fermentation to acetone: 3, 3
- L-glutamine biosynthesis I: 3, 1
- nitrate reduction II (assimilatory): 3, 1
- ammonia assimilation cycle II: 3, 1
- L-asparagine biosynthesis I: 3, 6
- L-asparagine biosynthesis III (tRNA-dependent): 3, 6
- UDP-alpha-D-galactose biosynthesis: 3, 1
- trehalose degradation IV: 3, 1
- trehalose degradation II (cytosolic): 3, 1
- citrate degradation: 3, 2
- UDP-N-acetyl-alpha-D-mannosaminouronate biosynthesis: 3, 1
- poly(3-O-beta-D-glucopyranosyl-N-acetylgalactosamine 1-phosphate) wall teichoic acid biosynthesis: 3, 1
- dipicolinate biosynthesis: 3, 3
- L-homocysteine biosynthesis: 3, 2
- S-methyl-5-thio-alpha-D-ribose 1-phosphate degradation II: 3, 2
- S-methyl-5-thio-alpha-D-ribose 1-phosphate degradation III: 3, 2
- L-phenylalanine degradation II (anaerobic): 3, 3
- rosmarinic acid biosynthesis I: 3, 4
- L-tyrosine degradation I: 3, 4
- L-histidine degradation V: 3, 4
- L-lysine biosynthesis IV: 3, 5
- L-lysine degradation XI (mammalian): 3, 8
- D-sorbitol degradation I: 3, 0
- mannitol cycle: 3, 0
- sucrose degradation VII (sucrose 3-dehydrogenase): 3, 0
- sucrose degradation I (sucrose phosphotransferase): 3, 0
- CMP-legionaminate biosynthesis I: 3, 2
- L-cysteine biosynthesis IX (Trichomonas vaginalis): 3, 2